Cardiolipin Biosynthesis CL(13:0/i-15:0/18:0/24:0) (SMP0197785)

Organism: Homo sapiens
Category: Metabolite Pathway / Metabolic

Summary:
Cardiolipin (CL) is an important component of the inner mitochondrial membrane where it constitutes about 20% of the total lipid composition. It is essential for the optimal function of numerous enzymes that are involved in mitochondrial energy metabolism (Wikipedia). Cardiolipin biosynthesis occurs mainly in the mitochondria, but there also exists an alternative synthesis route for CDP-diacylglycerol that takes place in the endoplasmic reticulum. This second route may supplement this pathway. All membrane-localized enzymes are coloured dark green in the image. First, dihydroxyacetone phosphate (or glycerone phosphate) from glycolysis is used by the cytosolic enzyme glycerol-3-phosphate dehydrogenase [NAD(+)] to synthesize sn-glycerol 3-phosphate. Second, the mitochondrial outer membrane enzyme glycerol-3-phosphate acyltransferase esterifies an acyl-group to the sn-1 position of sn-glycerol 3-phosphate to form 1-acyl-sn-glycerol 3-phosphate (lysophosphatidic acid or LPA). Third, the enzyme 1-acyl-sn-glycerol-3-phosphate acyltransferase converts LPA into phosphatidic acid (PA or 1,2-diacyl-sn-glycerol 3-phosphate) by esterifying an acyl-group to the sn-2 position of the glycerol backbone. PA is then transferred to the inner mitochondrial membrane to continue cardiolipin synthesis. Fourth, magnesium-dependent phosphatidate cytidylyltransferase catalyzes the conversion of PA into CDP-diacylglycerol. Fifth, CDP-diacylglycerol--glycerol-3-phosphate 3-phosphatidyltransferase synthesizes phosphatidylglycerophosphate (PGP). Sixth, phosphatidylglycerophosphatase and protein-tyrosine phosphatase dephosphorylates PGP to form phosphatidylglycerol (PG). Last, cardiolipin synthase catalyzes the synthesis of cardiolipin by transferring a phosphatidyl group from a second CDP-diacylglycerol to PG. It requires a divalent metal cation cofactor.

Reactions among these elements:
1. Dihydroxyacetone phosphate + NADH => Glycerol 3-phosphate + NAD; catalyst: Glycerol-3-phosphate dehydrogenase [NAD(+)], cytoplasmic (GPD1)

Proteins:
Glycerol-3-phosphate dehydrogenase [NAD(+)], cytoplasmic (GPD1, P21695); 1-Acyl-sn-glycerol-3-phosphate acyltransferase epsilon (AGPAT5, Q9NUQ2); Phosphatidate cytidylyltransferase 2 (CDS2, O95674); CDP-diacylglycerol--glycerol-3-phosphate 3-phosphatidyltransferase, mitochondrial (PGS1, Q32NB8); Phosphatidylglycerophosphatase and protein-tyrosine phosphatase 1 (PTPMT1, Q8WUK0); Cardiolipin synthase (CRLS1, Q9UJA2); Glycerol-3-phosphate acyltransferase

Genes in the diagram:
GPAM

Metabolites:
CDP-DG(18:0/24:0); Coenzyme A; Cytidine monophosphate; Cytidine triphosphate; Dihydroxyacetone phosphate; Glycerol 3-phosphate; Hydrogen Ion; Isopentadecanoyl-CoA; NAD; NADH; PG(16:0/16:0); Phosphate; Pyrophosphate; Tridecanoyl-CoA; Water

References:
PMID 16678169, PMID 21173190, PMID 22409430, PMID 16460752, PMID 24549054, PMID 7772607, PMID 14702039, PMID 17974005